One subsystem of Path2Models BMID000000142458, a genome-scale metabolic model of Propionibacterium acnes ATCC 11828: 23 reactions and 27 genes.
The model assigns no subsystems; reactions are grouped by the KEGG pathway of their KEGG reaction, so a group may be only a fragment of its pathway. Arrows are two-way because the pipeline did not curate directions.

reaction | equation | compartment | EC | gene rule | PMID
oxalosuccinate carboxy-lyase (2-oxoglutarate-forming) | H(+) + oxalatosuccinate(3-) <=> CO(2) + 2-oxoglutarate | intracellular | 1.1.1.41, 1.1.1.42, 4.1.1.- | TIIST44_01510 | -
2-oxoglutarate:ferredoxin oxidoreductase (decarboxylating) | 2 H(+) + CO(2) + 2 reduced ferredoxin + succinyl-CoA(5-) <=> CoA + 2 oxidized ferredoxin + 2-oxoglutarate | intracellular | 1.2.7.3 | TIIST44_02310 or TIIST44_02315 or TIIST44_01425 or TIIST44_08315 or TIIST44_08480 or TIIST44_10990 | -
R00621 | 2 H(+) + 2-oxoglutarate + Thiamine diphosphate <=> CO(2) + 3-Carboxy-1-hydroxypropyl-ThPP | intracellular | 1.2.4.2 | TIIST44_08315 or TIIST44_01425 or TIIST44_02310 or TIIST44_02315 or TIIST44_08480 or TIIST44_10990 | -
R03316 | [Dihydrolipoyllysine-residue succinyltransferase] S-succinyldihydrolipoyllysine + Thiamine diphosphate <=> 3-Carboxy-1-hydroxypropyl-ThPP + Enzyme N6-(lipoyl)lysine | intracellular | 1.2.4.2 | TIIST44_08315 or TIIST44_01425 or TIIST44_02310 or TIIST44_02315 or TIIST44_08480 or TIIST44_10990 | -
R03270 | H(+) + [Dihydrolipoyllysine-residue acetyltransferase] S-acetyldihydrolipoyllysine + Thiamine diphosphate <=> 2-Hydroxyethyl-ThPP + Enzyme N6-(lipoyl)lysine | intracellular | 1.2.4.1 | TIIST44_03155 or TIIST44_03160 or TIIST44_09695 or TIIST44_01425 or TIIST44_03150 or TIIST44_08480 | -
pyruvate:thiamin diphosphate acetaldehydetransferase (decarboxylating) | H(+) + H(+) + pyruvate + Thiamine diphosphate <=> CO(2) + 2-Hydroxyethyl-ThPP | intracellular | 1.2.4.1, 2.2.1.6, 4.1.1.1 | TIIST44_03155 or TIIST44_03160 or TIIST44_09695 or TIIST44_01425 or TIIST44_03150 or TIIST44_08480 | -
pyruvate:ferredoxin 2-oxidoreductase (CoA-acetylating) | H(+) + CO(2) + reduced ferredoxin + acetyl-CoA(4-) <=> CoA + oxidized ferredoxin + pyruvate | intracellular | 1.2.7.-, 1.2.7.1 | TIIST44_01425 or TIIST44_03150 or TIIST44_03155 or TIIST44_03160 or TIIST44_08480 or TIIST44_09695 or TIIST44_05460 | -
Pyruvate:carbon-dioxide ligase (ADP-forming) | pyruvate + ATP + bicarbonate <=> H(+) + oxaloacetate + ADP + phosphate | intracellular | 6.4.1.1 | TIIST44_02820 | -
acetyl-CoA:oxaloacetate C-acetyltransferase (thioester-hydrolysing) | H2O + acetyl-CoA(4-) + oxaloacetate <=> H(+) + CoA + citrate | intracellular | 2.3.3.1, 2.3.3.3, 4.1.3.7 | TIIST44_00095 or TIIST44_04175 or TIIST44_02380 | -
citrate hydro-lyase (cis-aconitate-forming) | H2O + cis-aconitate(3-) <=> citrate | intracellular | 4.2.1.3, 4.2.1.4 | TIIST44_09315 | -
acetyl-CoA:oxaloacetate C-acetyltransferase [(pro-S)-carboxymethyl-forming, ADP-phosphorylating] | CoA + citrate + ATP <=> acetyl-CoA(4-) + oxaloacetate + ADP + phosphate | intracellular | 2.3.3.8, 4.1.3.6 | TIIST44_00095 or TIIST44_04175 or TIIST44_02380 | -
acetyl-CoA:enzyme N6-(dihydrolipoyl)lysine S-acetyltransferase | dihydrolipoylprotein + acetyl-CoA(4-) <=> CoA + [Dihydrolipoyllysine-residue acetyltransferase] S-acetyldihydrolipoyllysine | intracellular | 2.3.1.12 | TIIST44_03150 or TIIST44_01425 or TIIST44_03155 or TIIST44_03160 or TIIST44_08480 or TIIST44_09695 | -
(S)-malate:NAD+ oxidoreductase | H(+) + NADH(2-) + oxaloacetate <=> NAD(+) + (S)-malate | intracellular | 1.1.1.299, 1.1.1.37, 1.1.1.38 | TIIST44_01520 | -
(S)-malate hydro-lyase (fumarate-forming) | H2O + fumarate(2-) <=> (S)-malate | intracellular | 4.2.1.2 | TIIST44_04280 | -
enzyme N6-(dihydrolipoyl)lysine:NAD+ oxidoreductase | H(+) + NADH(2-) + Enzyme N6-(lipoyl)lysine <=> dihydrolipoylprotein + NAD(+) | intracellular | 1.8.1.4 | TIIST44_01425 or TIIST44_08480 or TIIST44_02310 or TIIST44_02315 or TIIST44_08315 or TIIST44_10990 or TIIST44_03150 or TIIST44_03155 or TIIST44_03160 or TIIST44_09695 | -
succinyl-CoA:enzyme N6-(dihydrolipoyl)lysine S-succinyltransferase | dihydrolipoylprotein + succinyl-CoA(5-) <=> CoA + [Dihydrolipoyllysine-residue succinyltransferase] S-succinyldihydrolipoyllysine | intracellular | 2.3.1.61 | TIIST44_10990 or TIIST44_01425 or TIIST44_02310 or TIIST44_02315 or TIIST44_08315 or TIIST44_08480 | -
Isocitrate:NAD+ oxidoreductase (decarboxylating) | NAD(+) + isocitrate(3-) <=> NADH(2-) + CO(2) + 2-oxoglutarate | intracellular | 1.1.1.286, 1.1.1.41 | TIIST44_01510 | -
Isocitrate:NADP+ oxidoreductase | H(+) + oxalatosuccinate(3-) + NADPH <=> NADP(+) + isocitrate(3-) | intracellular | 1.1.1.42 | TIIST44_01510 | -
isocitrate hydro-lyase (cis-aconitate-forming) | H2O + cis-aconitate(3-) <=> isocitrate(3-) | intracellular | 4.2.1.3 | TIIST44_09315 | -
Succinate:CoA ligase (ADP-forming) | ADP + phosphate + succinyl-CoA(5-) <=> CoA + succinate(2-) + ATP | intracellular | 6.2.1.4, 6.2.1.5 | TIIST44_01590 or TIIST44_01595 | -
Succinate:CoA ligase (GDP-forming) | H(+) + CoA + succinate(2-) + GTP <=> GDP(2-) + phosphate + succinyl-CoA(5-) | intracellular | 6.2.1.4 | TIIST44_01590 or TIIST44_01595 | -
Succinate:CoA ligase (IDP-forming) | H(+) + phosphate + IDP + succinyl-CoA(5-) <=> CoA + succinate(2-) + ITP(3-) | intracellular | 6.2.1.4 | TIIST44_01590 or TIIST44_01595 | -
Succinate:ubiquinone oxidoreductase | succinate(2-) + Ubiquinone <=> Ubiquinol + fumarate(2-) | intracellular | 1.3.5.1 | TIIST44_00160 or TIIST44_00165 or TIIST44_00170 or TIIST44_09880 or TIIST44_09885 or TIIST44_09890 | -

Genes: TIIST44_03155, TIIST44_03160, TIIST44_09695, TIIST44_01425, TIIST44_03150, TIIST44_08480, TIIST44_02310, TIIST44_02315, TIIST44_08315, TIIST44_10990, TIIST44_01590, TIIST44_01595, TIIST44_01510, TIIST44_04280, TIIST44_09315, TIIST44_00095, TIIST44_04175, TIIST44_02380, TIIST44_01520, TIIST44_05460, TIIST44_02820, TIIST44_00160, TIIST44_00165, TIIST44_00170, TIIST44_09880, TIIST44_09885, TIIST44_09890

Subsystem: Citrate cycle (TCA cycle)